One subsystem of blankName (kaist-sbml/BtaSBML2964), a genome-scale metabolic model of Homo sapiens: 4193 reactions and 608 genes (part 17 of 19).

- 6-hydroxymelatonin [cytosol] -> 6-hydroxymelatonin [extracellular]. 6-Hydroxymelatonin Diffusion, Cytosol, no gene assigned.
- picolinic acid [cytosol] <-> picolinic acid [extracellular]. Assumed Passive Diffusion into Extracellular Space, no gene assigned.
- uroporphyrin I [cytosol] <-> uroporphyrin I [extracellular]. Assumed Passive Diffusion into Extracellular Space, no gene assigned.
- porphobilinogen [cytosol] <-> porphobilinogen [extracellular]. Assumed Passive Diffusion into Extracellular Space, no gene assigned.
- propane-1,2-diol [cytosol] <-> propane-1,2-diol [extracellular]. Assumed Passive Diffusion into Extracellular Space, no gene assigned.
- S-adenosylmethioninamine [cytosol] <-> S-adenosylmethioninamine [extracellular]. Assumed Passive Diffusion into Extracellular Space, no gene assigned. PMID 12031851.
- L-xylulose [cytosol] <-> L-xylulose [extracellular]. Assumed Passive Diffusion into Extracellular Space, no gene assigned.
- D-xylulose [cytosol] <-> D-xylulose [extracellular]. Assumed Passive Diffusion into Extracellular Space, no gene assigned.
- D-gluconic acid [cytosol] <-> D-gluconic acid [extracellular]. Assumed Passive Diffusion into Extracellular Space, no gene assigned.
- malonic-dialdehyde [cytosol] <-> malonic-dialdehyde [extracellular]. Assumed Passive Diffusion into Extracellular Space, no gene assigned. PMID 7132582.
- Methanethiol [cytosol] <-> Methanethiol [extracellular]. Assumed Passive Diffusion into Extracellular Space, no gene assigned.
- imidazole-4-acetate [extracellular] <-> imidazole-4-acetate [cytosol]. Assumed Passive Diffusion into Extracellular Space, no gene assigned.
- sphinganine [extracellular] <-> sphinganine [cytosol]. Passive Diffusion into Extracellular Space, no gene assigned. PMID 16009329, 25133174.
- sphinganine [cytosol] <-> sphinganine [endoplasmic reticulum]. MAR08737, no gene assigned.
- sphinganine [cytosol] <-> sphinganine [nucleus]. Sphinganine Intracellular Transport, no gene assigned.
- sphinganine [cytosol] <-> sphinganine [Golgi apparatus]. Sphinganine Intracellular Transport, no gene assigned.
- 2-arachidonoylglycerol [cytosol] <-> 2-arachidonoylglycerol [extracellular]. Assumed Passive Diffusion into Extracellular Space, no gene assigned. PMID 16808043, 25817877.
- 12,13-hydroxyoctadec-9(z)-enoate [cytosol] + ATP [cytosol] + H2O [cytosol] -> ADP [cytosol] + H+ [cytosol] + Pi [cytosol] + 12,13-hydroxyoctadec-9(z)-enoate [extracellular]. Transport (ATP-Dependent) into Extracellular Space, no gene assigned. PMID 9831619, 5555776, 23104810.
- 9,10-hydroxyoctadec-12(Z)-enoate [cytosol] + ATP [cytosol] + H2O [cytosol] -> ADP [cytosol] + H+ [cytosol] + Pi [cytosol] + 9,10-hydroxyoctadec-12(Z)-enoate [extracellular]. Transport (ATP-Dependent) into Extracellular Space, no gene assigned. PMID 9831619, 5555776, 23104810.
- fructose-1,6-bisphosphate [cytosol] <-> fructose-1,6-bisphosphate [extracellular]. Transport to Extracellular Space, no gene assigned.
- cocaine [extracellular] <-> cocaine [cytosol]. Transport of Cocaine, no gene assigned.
- cocaine [cytosol] <-> cocaine [endoplasmic reticulum]. Transport of Cocaine, Endoplasmic Reticulum, no gene assigned.
- 5-amino-2-oxopentanoic acid [peroxisome] <-> 5-amino-2-oxopentanoic acid [cytosol]. Transport of 5-Amino-2-Oxopentanoic Acid, Peroxisome, no gene assigned.
- 5-amino-2-oxopentanoic acid [cytosol] <-> 5-amino-2-oxopentanoic acid [extracellular]. Transport of 5-Amino-2-Oxopentanoic Acid, Extracellular, no gene assigned.
- lanosterol [endoplasmic reticulum] -> lanosterol [cytosol]. Transport of Lanosterol, Endoplasmic Reticulum, no gene assigned.
- lanosterol [cytosol] -> lanosterol [extracellular]. Transport of Lanosterol, no gene assigned. PMID 10998465.
- Dopamine 4-O-Sulphate [cytosol] -> Dopamine 4-O-Sulphate [extracellular]. Dopamine 4-0-Sulfate Transport (Diffusion), no gene assigned. PMID 23826355.
- ATP [cytosol] + H2O [cytosol] + Dopamine-4-O-Glucuronide [cytosol] -> ADP [cytosol] + H+ [cytosol] + Pi [cytosol] + Dopamine-4-O-Glucuronide [extracellular]. Dopamine 4-O-Glucuronide Transport (EC 3.6.3.44), encoded by ABCC1.
- ATP [cytosol] + H2O [cytosol] + Dopamine-3-O-Glucuronide [cytosol] -> ADP [cytosol] + H+ [cytosol] + Pi [cytosol] + Dopamine-3-O-Glucuronide [extracellular]. Dopamine 3-O-Glucuronide Transport (EC 3.6.3.44), encoded by ABCC1. PMID 8640791.
- 5-S-glutathionyl-L-dopa [cytosol] + ATP [cytosol] + H2O [cytosol] -> ADP [cytosol] + H+ [cytosol] + Pi [cytosol] + 5-S-glutathionyl-L-dopa [extracellular]. Transport of 5-S-Glutathionyl-L-Dopa (EC 3.6.3.44), encoded by RALBP1 or ABCC1. PMID 9164836.
- 5-S-cysteinyldopa [cytosol] <-> 5-S-cysteinyldopa [extracellular]. Transport of 5-S-Cysteinyldopa, no gene assigned.
- ATP [cytosol] + H2O [cytosol] + 4-S-Glutathionyl-5,6-Dihydroxyindoline [cytosol] -> ADP [cytosol] + H+ [cytosol] + Pi [cytosol] + 4-S-Glutathionyl-5,6-Dihydroxyindoline [extracellular]. Transport of 4-S-Glutathionyl-5, 6-Dihydroxyindoline, no gene assigned.
- 5-S-Cysteinyldopamine [cytosol] <-> 5-S-Cysteinyldopamine [extracellular]. Transport of 5-S-Cysteinyldopamine, no gene assigned.
- 5-S-glutathionyl-dopamine [cytosol] + ATP [cytosol] + H2O [cytosol] -> ADP [cytosol] + H+ [cytosol] + Pi [cytosol] + 5-S-glutathionyl-dopamine [extracellular]. Transport of 5-S-Glutathionyl-Dopamine (EC 3.6.3.44), encoded by RALBP1 or ABCC1.
- 6,7-dihydroxy-1,2,3,4-tetrahydroisoquinoline [cytosol] <-> 6,7-dihydroxy-1,2,3,4-tetrahydroisoquinoline [extracellular]. Transport of 6, 7-Dihydroxy-1, 2, 3, 4-Tetrahydroisoquinoline, no gene assigned. PMID 8420138.
- 1,2-dehydrosalsolinol [cytosol] <-> 1,2-dehydrosalsolinol [extracellular]. Transport of 6, 7-Dihydroxy-1, 2, 3, 4-Tetrahydroisoquinoline, no gene assigned. PMID 8420138.
- GA1 [extracellular] -> GA1 [lysosome]. Ganglioside Ga1 (Asialo Gm1) Endocytosis, no gene assigned.
- GM1alpha [extracellular] -> GM1alpha [lysosome]. Ganglioside Gm1A Endocytosis, no gene assigned.
- GM2alpha [extracellular] -> GM2alpha [lysosome]. Ganglioside Gm2A Endocytosis, no gene assigned.
- Galactosyl Glucosyl Ceramide [extracellular] -> Galactosyl Glucosyl Ceramide [Golgi apparatus]. Lactosylceramide Endocytosis, no gene assigned.
- Galactosyl Glucosyl Ceramide [extracellular] -> Galactosyl Glucosyl Ceramide [lysosome]. Lactosylceramide Endocytosis, no gene assigned.
- GD3 [extracellular] -> GD3 [Golgi apparatus]. Ganglioside Gd3 Endocytosis, no gene assigned.
- GD3 [extracellular] -> GD3 [lysosome]. Ganglioside Gd3 Endocytosis, no gene assigned.
- GD3 [lysosome] -> GD3 [cytosol]. Transport of Gd3, Lysosomal, no gene assigned.
- GD3 [cytosol] -> GD3 [mitochondria]. Transport of Gd3, Mitochondrial, no gene assigned.
- Ganglioside Gm1 [extracellular] -> Ganglioside Gm1 [Golgi apparatus]. Ganglioside Gm1 Endocytosis, no gene assigned.
- Ganglioside Gm1 [extracellular] -> Ganglioside Gm1 [lysosome]. Ganglioside Gm1 Endocytosis, no gene assigned.
- GM2 [extracellular] -> GM2 [Golgi apparatus]. Ganglioside Gm2 Endocytosis, no gene assigned.
- GM2 [extracellular] -> GM2 [lysosome]. Ganglioside Gm2 Endocytosis, no gene assigned.
- NH4+ [cytosol] <-> NH4+ [endoplasmic reticulum]. Ammonia Er Transport, Diffusion, no gene assigned.
- 19-hydroxytestosterone [cytosol] <-> 19-hydroxytestosterone [endoplasmic reticulum]. Omega Hydroxy Testosterone Transport, no gene assigned.
- UDP-galactose [cytosol] -> UDP-galactose [nucleus]. UDPgalactose Transport (Nuclear), no gene assigned.
- UDP-galactose [cytosol] -> UDP-galactose [endoplasmic reticulum]. UDPgalactose Transport, Endoplasmatic Reticulum, no gene assigned.
- (9Z,12Z,15Z,18Z)-tetracosatetraenoyl-CoA [cytosol] <-> (9Z,12Z,15Z,18Z)-tetracosatetraenoyl-CoA [mitochondria]. Fatty Acid Intracellular Transport, Mitochondrial, no gene assigned.
- (6Z,9Z,12Z,15Z,18Z)-tetracosapentaenoyl-CoA [cytosol] <-> (6Z,9Z,12Z,15Z,18Z)-tetracosapentaenoyl-CoA [mitochondria]. Fatty Acid Intracellular Transport, Mitochondrial, no gene assigned.
- (9Z,12Z,15Z,18Z,21Z)-tetracosapentaenoyl-CoA [cytosol] <-> (9Z,12Z,15Z,18Z,21Z)-tetracosapentaenoyl-CoA [mitochondria]. Fatty Acid Intracellular Transport, Mitochondrial, no gene assigned.
- Phytoceramide [cytosol] -> Phytoceramide [Golgi apparatus]. Phytoceramide Transport, Golgi Apparatus, no gene assigned.
- Phytoceramide [cytosol] -> Phytoceramide [endoplasmic reticulum]. Phytoceramide Transport, Endoplasmatic Reticulum, no gene assigned.
- sphingosine [cytosol] <-> sphingosine [nucleus]. Sphingosine Intracellular Transport, no gene assigned.
- sphingosine [cytosol] <-> sphingosine [Golgi apparatus]. Sphingosine Intracellular Transport, no gene assigned.
- dihydroceramide pool [cytosol] -> dihydroceramide pool [Golgi apparatus]. Dihydroceramide Transport, Golgi Apparatus, no gene assigned.
- dihydroceramide pool [cytosol] -> dihydroceramide pool [endoplasmic reticulum]. Dihydroceramide Transport, Endoplasmatic Reticulum, no gene assigned.
- phytosphingosine [Golgi apparatus] -> phytosphingosine [cytosol]. Phytosphingosine Transport, from Golgi to Cytosol (Flippase?), no gene assigned.
- phytosphingosine [endoplasmic reticulum] -> phytosphingosine [cytosol]. Phytosphingosine Transport, from Er to Cytosol (Flippase?), no gene assigned.
- 3,4-Dihydroxyphenylethanol [extracellular] <-> 3,4-Dihydroxyphenylethanol [cytosol]. Transport of 3, 4-Dihydroxyphenylethanol via Passive Diffusion, no gene assigned.
- D-galactosyl-N-acylsphingosine [cytosol] <-> D-galactosyl-N-acylsphingosine [endoplasmic reticulum]. Galactocerebroside Intracellular Transport, no gene assigned.
- D-galactosyl-N-acylsphingosine [cytosol] <-> D-galactosyl-N-acylsphingosine [nucleus]. Galactocerebroside Intracellular Transport, no gene assigned.
- ceramide pool [cytosol] <-> ceramide pool [nucleus]. Ceramide Transport Protei, no gene assigned.
- GD1a [Golgi apparatus] -> GD1a [cytosol]. Transport of Gd1A, no gene assigned.
- GD1a [cytosol] -> GD1a [nucleus]. Transport of Gd1A, no gene assigned.
- ADP [Golgi apparatus] + ATP [cytosol] -> ADP [cytosol] + ATP [Golgi apparatus]. ADP/ATP Transporter, Golgi, no gene assigned.
- GD1b [cytosol] <-> GD1b [lysosome]. Transport of Gd1B, no gene assigned.
- PAP [lysosome] -> PAP [cytosol]. Adenosine 3', 5'-Bisphosphate Lysosome Transport, no gene assigned.
- ATP [cytosol] + H2O [cytosol] + Cholic acid-24glucuronide, CA-24G [cytosol] -> ADP [cytosol] + H+ [cytosol] + Pi [cytosol] + Cholic acid-24glucuronide, CA-24G [extracellular]. Glucuronidated bile acid excretion (CA-24G), encoded by ABCC2 or ABCC3 or ABCG2. PMID 10529008, 25210150.
- Cholic acid-24glucuronide, CA-24G [cytosol] <-> Cholic acid-24glucuronide, CA-24G [endoplasmic reticulum]. Glucuronidated Compound Transport (CA-24G), no gene assigned.
- ATP [cytosol] + H2O [cytosol] + Chenodeoxycholic acid-24glucuronide, CDCA-24G [cytosol] -> ADP [cytosol] + H+ [cytosol] + Pi [cytosol] + Chenodeoxycholic acid-24glucuronide, CDCA-24G [extracellular]. Glucuronidated bile acid excretion (CDCA-24G), encoded by ABCC2 or ABCB11 or ABCC3 or ABCG2. PMID 10529008, 25210150.
- Chenodeoxycholic acid-24glucuronide, CDCA-24G [cytosol] <-> Chenodeoxycholic acid-24glucuronide, CDCA-24G [endoplasmic reticulum]. Glucuronidated Compound Transport (CDCA-24G), no gene assigned.
- ATP [cytosol] + H2O [cytosol] + Chenodeoxycholic acid-3glucuronide, CDCA-3G [cytosol] -> ADP [cytosol] + H+ [cytosol] + Pi [cytosol] + Chenodeoxycholic acid-3glucuronide, CDCA-3G [extracellular]. Glucuronidated bile acid excretion (CDCA-3G), encoded by ABCC2 or ABCB11 or ABCC3 or ABCG2. PMID 10529008, 25210150.
- Chenodeoxycholic acid-3glucuronide, CDCA-3G [cytosol] <-> Chenodeoxycholic acid-3glucuronide, CDCA-3G [endoplasmic reticulum]. Glucuronidated Compound Transport (CDCA-3G), no gene assigned.
- ATP [cytosol] + H2O [cytosol] + Deoxycholic acid-24glucuronide, CDA-24G [cytosol] -> ADP [cytosol] + H+ [cytosol] + Pi [cytosol] + Deoxycholic acid-24glucuronide, CDA-24G [extracellular]. Glucuronidated bile acid excretion (DCA-24g), encoded by ABCC2 or ABCB11 or ABCC3 or ABCG2. PMID 10529008, 25210150.
- Deoxycholic acid-24glucuronide, CDA-24G [cytosol] <-> Deoxycholic acid-24glucuronide, CDA-24G [endoplasmic reticulum]. Glucuronidated Compound Transport (DCA-24g), no gene assigned.
- ATP [cytosol] + H2O [cytosol] + Deoxycholic acid-3glucuronide, CDA-3G [cytosol] -> ADP [cytosol] + H+ [cytosol] + Pi [cytosol] + Deoxycholic acid-3glucuronide, CDA-3G [extracellular]. Glucuronidated bile acid excretion (DCA-3G), encoded by ABCC2 or ABCB11 or ABCC3 or ABCG2. PMID 10529008, 25210150.
- Deoxycholic acid-3glucuronide, CDA-3G [cytosol] <-> Deoxycholic acid-3glucuronide, CDA-3G [endoplasmic reticulum]. Glucuronidated Compound Transport (DCA-3G), no gene assigned.
- ATP [cytosol] + H2O [cytosol] + Hyocholic acid-24glucuronide, HCA-24G [cytosol] -> ADP [cytosol] + H+ [cytosol] + Pi [cytosol] + Hyocholic acid-24glucuronide, HCA-24G [extracellular]. Glucuronidated bile acid excretion (HCA-24G), encoded by ABCC2 or ABCB11 or ABCC3 or ABCG2. PMID 10529008, 25210150.
- Hyocholic acid-24glucuronide, HCA-24G [cytosol] <-> Hyocholic acid-24glucuronide, HCA-24G [endoplasmic reticulum]. Glucuronidated Compound Transport (HCA-24G), no gene assigned.
- ATP [cytosol] + H2O [cytosol] + Hyocholic acid-6glucuronide, HCA-6G [cytosol] -> ADP [cytosol] + H+ [cytosol] + Pi [cytosol] + Hyocholic acid-6glucuronide, HCA-6G [extracellular]. Glucuronidated bile acid excretion (HCA-6G), encoded by ABCC2 or ABCB11 or ABCC3 or ABCG2. PMID 10529008, 25210150.
- Hyocholic acid-6glucuronide, HCA-6G [cytosol] <-> Hyocholic acid-6glucuronide, HCA-6G [endoplasmic reticulum]. Glucuronidated Compound Transport (HCA-6G), no gene assigned.
- ATP [cytosol] + H2O [cytosol] + Hyodeoxycholic acid-24glucuronide, HDCA-24G [cytosol] -> ADP [cytosol] + H+ [cytosol] + Pi [cytosol] + Hyodeoxycholic acid-24glucuronide, HDCA-24G [extracellular]. Glucuronidated bile acid excretion (HDCA-24G), encoded by ABCC2 or ABCB11 or ABCC3 or ABCG2. PMID 10529008, 25210150.
- Hyodeoxycholic acid-24glucuronide, HDCA-24G [cytosol] <-> Hyodeoxycholic acid-24glucuronide, HDCA-24G [endoplasmic reticulum]. Glucuronidated Compound Transport (HDCA-24G), no gene assigned.
- ATP [cytosol] + H2O [cytosol] + Hyodeoxycholic acid-6glucuronide, HDCA-6G [cytosol] -> ADP [cytosol] + H+ [cytosol] + Pi [cytosol] + Hyodeoxycholic acid-6glucuronide, HDCA-6G [extracellular]. Glucuronidated bile acid excretion (HDCA-6G), encoded by ABCC2 or ABCB11 or ABCC3 or ABCG2. PMID 10529008, 25210150.
- Hyodeoxycholic acid-6glucuronide, HDCA-6G [cytosol] <-> Hyodeoxycholic acid-6glucuronide, HDCA-6G [endoplasmic reticulum]. Glucuronidated Compound Transport (HDCA-6G), no gene assigned.
- ATP [cytosol] + H2O [cytosol] + Lithocholic acid-24glucuronide, CDCA-24G [cytosol] -> ADP [cytosol] + H+ [cytosol] + Pi [cytosol] + Lithocholic acid-24glucuronide, CDCA-24G [extracellular]. Glucuronidated bile acid excretion (LCA-24G), encoded by ABCC2 or ABCB11 or ABCC3 or ABCG2. PMID 10529008, 25210150.
- Lithocholic acid-24glucuronide, CDCA-24G [cytosol] <-> Lithocholic acid-24glucuronide, CDCA-24G [endoplasmic reticulum]. Glucuronidated Compound Transport (LCA-24G), no gene assigned.
- ATP [cytosol] + H2O [cytosol] + Lithocholic acid-3glucuronide, CDCA-3G [cytosol] -> ADP [cytosol] + H+ [cytosol] + Pi [cytosol] + Lithocholic acid-3glucuronide, CDCA-3G [extracellular]. Glucuronidated bile acid excretion (LCA-3G), encoded by ABCC2 or ABCB11 or ABCC3 or ABCG2. PMID 10529008, 25210150.
- Lithocholic acid-3glucuronide, CDCA-3G [cytosol] <-> Lithocholic acid-3glucuronide, CDCA-3G [endoplasmic reticulum]. Glucuronidated Compound Transport (LCA-3G), no gene assigned.
- hyodeoxycholate [cytosol] <-> hyodeoxycholate [endoplasmic reticulum]. Bile salt transport (hyodeoxycholic acid), no gene assigned. PMID 15975683.
- 1-alpha,25-dihydroxyvitamin D2 [mitochondria] <-> 1-alpha,25-dihydroxyvitamin D2 [cytosol]. 1A25HVITD2tm, no gene assigned.
- 1-alpha,25-dihydroxyvitamin D2 [cytosol] <-> 1-alpha,25-dihydroxyvitamin D2 [extracellular]. 1A25HVITD2t, no gene assigned.
- D-glucurono-6,3-lactone [cytosol] <-> D-glucurono-6,3-lactone [mitochondria]. GLACtm, no gene assigned.
- H+ [inner mitochondria] + Pi [inner mitochondria] -> H+ [mitochondria] + Pi [mitochondria]. PIt2mi, encoded by SLC25A3.
- H+ [inner mitochondria] -> H+ [mitochondria]. Htmi, encoded by SLC25A14 or UCP1 or SLC25A27 or UCP3 or UCP2.
- biomass [cytosol] -> biomass [extracellular]. MAR10023, no gene assigned.
- acyl-CoA pool [cytosol] <-> acyl-CoA pool [peroxisome]. acyl-CoA pool transport (Cytosol to Peroxisome), no gene assigned.
- TAG-chylomicron pool [cytosol] -> TAG-chylomicron pool [extracellular]. TAG-chylomicron pool transport (Cytosol to Extracellular), no gene assigned.
- TAG-chylomicron pool [cytosol] <-> TAG-chylomicron pool [lysosome]. TAG-chylomicron pool transport (Cytosol to Lysosome), no gene assigned.
- 1,2-diacylglycerol-LD-PC pool [cytosol] <-> 1,2-diacylglycerol-LD-PC pool [Golgi apparatus]. 1,2-diacylglycerol-LD-PC pool transport(Cytosol to Golgi apparatus), no gene assigned.
- 1,2-diacylglycerol-LD-PC pool [cytosol] <-> 1,2-diacylglycerol-LD-PC pool [nucleus]. 1,2-diacylglycerol-LD-PC pool transport(Cytosol to Nucleus), no gene assigned.
- 1,2-diacylglycerol-LD-PC pool [cytosol] -> 1,2-diacylglycerol-LD-PC pool [extracellular]. 1,2-diacylglycerol-LD-PC pool transport(Cytosol to Extracellular), no gene assigned.
- 1,2-diacylglycerol-LD-PI pool [cytosol] <-> 1,2-diacylglycerol-LD-PI pool [nucleus]. 1,2-diacylglycerol-LD-PI pool transport(Cytosol to Extracellular), no gene assigned.
- CDP-diacylglycerol-CL pool [cytosol] <-> CDP-diacylglycerol-CL pool [mitochondria]. CDP-diacylglycerol-CL pool transport(Cytosol to Mitochondria), no gene assigned.
- fatty acid-chylomicron pool [cytosol] -> fatty acid-chylomicron pool [extracellular]. fatty acid-chylomicron pool transport(Cytosol to Extracellular), no gene assigned.
- fatty acid-VLDL pool [cytosol] -> fatty acid-VLDL pool [extracellular]. fatty acid-VLDL pool transport(Cytosol to Extracellular), no gene assigned.
- phosphatidate-LD-PI pool [cytosol] <-> phosphatidate-LD-PI pool [mitochondria]. phosphatidate-LD-PI pool transport(Cytosol to Mitochondria), no gene assigned.
- phosphatidate-LD-PI pool [cytosol] <-> phosphatidate-LD-PI pool [endoplasmic reticulum]. phosphatidate-LD-PI pool transport(Cytosol to Endoplasmic reticulum), no gene assigned.
- phosphatidate-LD-PI pool [cytosol] <-> phosphatidate-LD-PI pool [Golgi apparatus]. phosphatidate-LD-PI pool transport (Cytosol to Golgi apparatus), no gene assigned.
- phosphatidate-LD-PS pool [cytosol] <-> phosphatidate-LD-PS pool [endoplasmic reticulum]. phosphatidate-LD-PS pool transport (Cytosol to Endoplasmic reticulum), no gene assigned.
- phosphatidate-LD-PS pool [cytosol] <-> phosphatidate-LD-PS pool [Golgi apparatus]. phosphatidate-LD-PS pool transport (Cytosol to Golgi apparatus), no gene assigned.
- [protein] [cytosol] <-> [protein] [endoplasmic reticulum]. protein transport (Cytosol to Endoplasmic reticulum), no gene assigned.
- N-formyl-L-glutamate [cytosol] -> N-formyl-L-glutamate [extracellular]. N-formyl-L-glutamate transport (Cytosol to Extracellular), no gene assigned.
- ATP [cytosol] + H2O [cytosol] + alpha-muricholic acid [cytosol] -> ADP [cytosol] + H+ [cytosol] + Pi [cytosol] + alpha-muricholic acid [extracellular]. MAR10073, encoded by ABCB11 or ABCC3. PMID 2018466, 6861760.
- ATP [cytosol] + H2O [cytosol] + beta-muricholic acid [cytosol] -> ADP [cytosol] + H+ [cytosol] + Pi [cytosol] + beta-muricholic acid [extracellular]. MAR10075, encoded by ABCB11 or ABCC3. PMID 2018466, 6861760.
- ATP [cytosol] + H2O [cytosol] + tauro-alpha-muricholic acid [cytosol] -> ADP [cytosol] + H+ [cytosol] + Pi [cytosol] + tauro-alpha-muricholic acid [extracellular]. MAR10079, encoded by ABCB11 or ABCC3. PMID 17404808, 19498215.
- ATP [cytosol] + H2O [cytosol] + taurodehydrocholic acid [cytosol] -> ADP [cytosol] + H+ [cytosol] + Pi [cytosol] + taurodehydrocholic acid [extracellular]. MAR10100, encoded by ABCB11 or ABCC3. PMID 17404808, 19498215.
- ATP [cytosol] + H2O [cytosol] + taurohyocholic acid [cytosol] -> ADP [cytosol] + H+ [cytosol] + Pi [cytosol] + taurohyocholic acid [extracellular]. MAR10101, encoded by ABCB11 or ABCC3. PMID 17404808, 19498215.
- ATP [cytosol] + H2O [cytosol] + glycohyocholic acid [cytosol] -> ADP [cytosol] + H+ [cytosol] + Pi [cytosol] + glycohyocholic acid [extracellular]. MAR10102, encoded by ABCB11 or ABCC3. PMID 17404808, 19498215.
- ATP [cytosol] + H2O [cytosol] + murideoxycholic acid [cytosol] -> ADP [cytosol] + H+ [cytosol] + Pi [cytosol] + murideoxycholic acid [extracellular]. MAR10104, encoded by ABCB11 or ABCC3. PMID 17404808, 19498215.
- ATP [cytosol] + H2O [cytosol] + glycodehydrocholic acid [cytosol] -> ADP [cytosol] + H+ [cytosol] + Pi [cytosol] + glycodehydrocholic acid [extracellular]. MAR10109, encoded by ABCB11 or ABCC3. PMID 17404808, 19498215.
- ATP [cytosol] + H2O [cytosol] + tauro-beta-muricholic acid [cytosol] -> ADP [cytosol] + H+ [cytosol] + Pi [cytosol] + tauro-beta-muricholic acid [extracellular]. MAR10115, encoded by ABCB11 or ABCC3. PMID 17404808, 19498215.
- ATP [cytosol] + H2O [cytosol] + tauro-omega-muricholic acid [cytosol] -> ADP [cytosol] + H+ [cytosol] + Pi [cytosol] + tauro-omega-muricholic acid [extracellular]. MAR10117, encoded by ABCB11 or ABCC3. PMID 17404808, 19498215.
- ATP [cytosol] + H2O [cytosol] + glycohyodeoxycholic acid [cytosol] -> ADP [cytosol] + H+ [cytosol] + Pi [cytosol] + glycohyodeoxycholic acid [extracellular]. MAR10126, encoded by ABCB11 or ABCC3. PMID 17404808, 19498215.
- dAMP [cytosol] <-> dAMP [nucleus]. MAR13084, no gene assigned.
- RNA [nucleus] -> RNA [cytosol]. MAR13086, encoded by NUP160 and TPR and NDC1 and NUP133 and NUP37 and SEH1L and NUP50 and AAAS and NUP188 and RAE1 and NUP93 and NUP88 and NUP98 and NUP107 and NUP155 and GLE1 and NUP43 and NUP153 and NUP85 and NUP214 and NUP210 and NUP42 and NUP54 and NUP58 and RANBP2 and AHCTF1 and NUP205 and SEC13 and DDX19B and NUP35 and POM121 and NUP62. PMID 25836925.
- activation-ppara [nucleus] -> activation-ppara [cytosol]. MAR00025, encoded by ME1 or TRIB3 or SULT2A1 or HMGCS1 or G0S2 or SLC27A1 or GLIPR1 or RGL1 or TNFRSF21 or TIAM2 or PLIN2 or NPAS2 or TXNRD1. PMID 12505311, 14999402, 19710929, 17604218, 16476485, 18288277, 16503871, 10529898, 11330046.
- activation-ppara [cytosol] -> activation-ppara [endoplasmic reticulum]. MAR00026, encoded by FDFT1 or HMGCR or CYP1A1 or FADS1 or CYP7A1 or CYP4A11 or UGT1A9. PMID 12505311, 14999402, 19710929, 17604218, 16476485, 18288277, 16503871, 10529898, 11330046.
- activation-ppara [cytosol] -> activation-ppara [mitochondria]. MAR00027, encoded by ALAS1 or CPT1A or ACADM or HMGCS2 or ACSL1 or CPT2. PMID 12505311, 14999402, 19710929, 17604218, 16476485, 18288277, 16503871, 10529898, 11330046.
- activation-ppara [cytosol] -> activation-ppara [peroxisome]. MAR00028, encoded by ACOX1 or PEX11A. PMID 12505311, 14999402, 19710929, 17604218, 16476485, 18288277, 16503871, 10529898, 11330046.
- activation-ppara [cytosol] -> activation-ppara [extracellular]. MAR00029, encoded by ABCB4 or APOA5 or APOA1 or CCN2 or CD36 or AGT or APOA2 or ABCA1 or ANGPTL4. PMID 12505311, 14999402, 19710929, 17604218, 16476485, 18288277, 16503871, 10529898, 11330046.
- activation-ppara [cytosol] -> activation-ppara [nucleus]. MAR00030, encoded by PDK4 or ABCB4 or FAS or SREBF1 or SCD or PLTP or SULT2A1 or CBX1 or CPT1A or APOA5 or EHHADH or ACADM or APOA1 or SLC27A1 or HMGCS2 or FADS2 or CD36 or MTTP or PLIN2 or FADS1 or ACSL1 or UGT2B4 or CPT2 or APOA2 or ACOX1 or FABP1 or ABCA1 or PLIN1 or PEX11A or SLC27A4 or GPD1 or ANGPTL4 or FASN or LPL or CIDEA or PNPLA2 or DGAT1 or PDIA2 or CYP4A11 or ACACA. PMID 12505311, 14999402, 19710929, 17604218, 16476485, 18288277, 16503871, 10529898, 11330046.
- Ca2+ [cytosol] + 4 Li+ [extracellular] -> Ca2+ [extracellular] + 4 Li+ [cytosol]. MAR09580, encoded by SLC8B1.
- Ca2+ [extracellular] + 4 Na+ [cytosol] + NH4+ [extracellular] <-> Ca2+ [cytosol] + 4 Na+ [extracellular] + NH4+ [cytosol]. Na+/Ca2+-NH4+ Antiport, encoded by SLC24A1 or SLC24A2. PMID 10484410, 10662833, 11294880, 12379639, 14770312, 9478004.
- ATP [cytosol] + 2 Ca2+ [cytosol] + H2O [cytosol] -> ADP [cytosol] + 2 Ca2+ [extracellular] + H+ [cytosol] + Pi [cytosol]. MAR07629 (EC 3.6.3.8), encoded by ATP2C1 or ATP2B4 or ATP2C2 or ATP2B3 or ATP2B1 or ATP2A3 or ATP2B2 or ATP2A2 or ATP2A1.
- Ca2+ [cytosol] + H+ [extracellular] + homocarnosine [cytosol] <-> Ca2+ [extracellular] + H+ [cytosol] + homocarnosine [extracellular]. Transport of Homocarnosine, no gene assigned. PMID 24514908.
- Ca2+ [extracellular] <-> Ca2+ [cytosol]. Calcium (Ca+2) Transport via Diffusion (Extracellular to Cytosol), no gene assigned. PMID 21749716.
- Ca2+ [cytosol] + 3 Na+ [extracellular] -> Ca2+ [extracellular] + 3 Na+ [cytosol]. MAR07630, encoded by SLC8A3 or SLC8A2 or SLC8A1.
- Ca2+ [cytosol] + K+ [cytosol] + 4 Na+ [extracellular] -> Ca2+ [extracellular] + K+ [extracellular] + 4 Na+ [cytosol]. MAR07631, encoded by SLC24A1 or SLC24A4 or SLC24A2 or SLC24A3 or SLC24A5.
- Ca2+ [cytosol] + 4 Na+ [extracellular] + NH3 [cytosol] -> Ca2+ [extracellular] + 4 Na+ [cytosol] + NH3 [extracellular]. MAR07632, encoded by SLC24A1 or SLC24A2.
- ATP [cytosol] + Ca2+ [cytosol] + H2O [cytosol] -> ADP [cytosol] + Ca2+ [extracellular] + H+ [extracellular] + Pi [cytosol]. Ca ATPase (EC 3.6.3.6), encoded by ATP2B4 or ATP2B3 or ATP2B1 or ATP2B2. PMID 7876199, 8396145.
- guanidine [cytosol] <-> guanidine [extracellular]. MAR09581, encoded by SLC22A3 or SLC22A1.
- guanidine [extracellular] + H+ [extracellular] -> guanidine [cytosol] + H+ [cytosol]. MAR09582, encoded by SLC47A1 or SLC47A2.
- metformin [cytosol] <-> metformin [extracellular]. MAR09583, encoded by SLC22A2 or SLC22A1.
- H+ [extracellular] + metformin [extracellular] -> H+ [cytosol] + metformin [cytosol]. MAR09584, encoded by SLC47A1 or SLC47A2.
- cholesterol [cytosol] <-> cholesterol [extracellular]. MAR00018, encoded by NPC1L1.
- cholesterol-ester pool [extracellular] -> cholesterol-ester pool [lysosome]. MAR00019, encoded by SCARB1.
- cholesterol-ester pool [lysosome] -> cholesterol-ester pool [endoplasmic reticulum]. MAR03597, no gene assigned.
- cholesterol-ester pool [cytosol] <-> cholesterol-ester pool [endoplasmic reticulum]. MAR00020, no gene assigned.
- glycerol [cytosol] <-> glycerol [extracellular]. MAR00444, encoded by AQP7 or AQP3 or AQP7B. PMID 9124577.
- glycerol [extracellular] + H2O [extracellular] <-> glycerol [cytosol] + H2O [cytosol]. Water And Glycerol Transport by Aqp, encoded by AQP9 or AQP10 or AQP7 or AQP3.
- glycerol [cytosol] <-> glycerol [mitochondria]. MAR00446, no gene assigned. PMID 9124577.
- ATP [cytosol] + H2O [cytosol] + PE-LD pool [cytosol] -> ADP [cytosol] + H+ [cytosol] + PE-LD pool [extracellular] + Pi [cytosol]. MAR00469, no gene assigned. PMID 12663868, 16622704, 17404808.
- ATP [cytosol] + H2O [cytosol] + PE-LD pool [extracellular] -> ADP [cytosol] + H+ [cytosol] + PE-LD pool [cytosol] + Pi [cytosol]. Phosphatidylethanolamine Flippase (EC 3.6.3.1), encoded by ABCB4 or ATP8A1 or ATP10A. PMID 10198212, 10856717, 11353404.
- PE-LD pool [cytosol] <-> PE-LD pool [mitochondria]. MAR08528, no gene assigned.
- PE-LD pool [cytosol] <-> PE-LD pool [Golgi apparatus]. MAR08527, no gene assigned.
- ATP [cytosol] + H2O [cytosol] + PE-LD pool [cytosol] -> ADP [cytosol] + H+ [cytosol] + PE-LD pool [mitochondria] + Pi [cytosol]. Phosphatidylethanolamine Flippase (EC 3.6.3.1), encoded by ATP8A1 or ATP10A. PMID 10198212, 10856717, 11353404.
- PE-LD pool [extracellular] <-> PE-LD pool [cytosol]. Phosphatidylethanolamine Transport (EC 2.3.1.12), no gene assigned. PMID 11591435, 12814641, 15599942, 1679347, 7487879, 8188243.
- leukotriene E4 [cytosol] <-> leukotriene E4 [extracellular]. MAR01086, encoded by SLC22A10. PMID 12883891, 12856180, 11023036, 1554704, 18021224, 4553030, 793184, 8725559, 8781017, 12739169.
- ATP [endoplasmic reticulum] + cholesterol [endoplasmic reticulum] + H2O [endoplasmic reticulum] -> ADP [endoplasmic reticulum] + cholesterol [cytosol] + H+ [endoplasmic reticulum] + Pi [endoplasmic reticulum]. MAR01910, no gene assigned. PMID 15209530.
- ATP [cytosol] + cholesterol [cytosol] + H2O [cytosol] -> ADP [cytosol] + cholesterol [extracellular] + H+ [cytosol] + Pi [cytosol]. MAR01911, encoded by (ABCG5 and ABCG8) or ABCA1 or ABCG1. PMID 12663868, 16622704, 17404808.
- cholesterol + PAPS -> cholesterol-sulfate + H+ + PAP in the cytosol. 3'-phosphoadenylyl-sulfate:cholesterol sulfotransferase (EC 2.8.2.2), encoded by SULT2B1 or SULT1A3.
- cholesterol-sulfate [cytosol] <-> cholesterol-sulfate [endoplasmic reticulum]. MAR07949, no gene assigned.
- cholesterol-sulfate [cytosol] -> cholesterol-sulfate [extracellular]. Transport of Cholesterol Sulfate, Extracellular Space, within Lipoproteins, no gene assigned. PMID 10998465.
- cholesterol [cytosol] <-> cholesterol [mitochondria]. MAR01915, no gene assigned.
- cholesterol [lysosome] <-> cholesterol [mitochondria]. MAR05046, encoded by STARD3.
- cholesterol [endoplasmic reticulum] <-> cholesterol [mitochondria]. Cholesterol Intracellular Transport, no gene assigned. PMID 12370263, 12770731.
- cholesterol [cytosol] <-> cholesterol [lysosome]. MAR01917, encoded by HDLBP or NPC1.
- cholesterol [lysosome] <-> cholesterol [endoplasmic reticulum]. MAR05045, no gene assigned.
- cholesterol [cytosol] <-> cholesterol [endoplasmic reticulum]. MAR01530, no gene assigned.
- ATP [endoplasmic reticulum] + cholesterol [endoplasmic reticulum] + H2O [endoplasmic reticulum] -> ADP [endoplasmic reticulum] + cholesterol [extracellular] + H+ [endoplasmic reticulum] + Pi [endoplasmic reticulum]. ATP-Binding Cassette (ABC) Tcdb:3.A.1.204.5, encoded by ABCG5 and ABCG8. PMID 15209530.
- cholesterol [cytosol] <-> cholesterol [Golgi apparatus]. MAR01916, encoded by HDLBP or NPC1.
- ATP [cytosol] + cholesterol [Golgi apparatus] + H2O [cytosol] -> ADP [cytosol] + cholesterol [cytosol] + H+ [cytosol] + Pi [cytosol]. MAR08661, encoded by ABCA1.
- fructose [cytosol] <-> fructose [extracellular]. MAR04321, encoded by SLC2A9 or SLC2A11 or SLC2A8 or SLC2A5 or SLC2A2 or SLC2A7. PMID 12750891.
- fructose [extracellular] + Na+ [extracellular] -> fructose [cytosol] + Na+ [cytosol]. MAR08872, encoded by SLC5A9.
- inositol [cytosol] <-> inositol [extracellular]. MAR04861, encoded by SLC2A13. PMID 10785372, 1313850, 1992775, 3085711, 7822436, 8240303.
- inositol [extracellular] + Na+ [extracellular] -> inositol [cytosol] + Na+ [cytosol]. MAR08911, encoded by SLC5A3.
- inositol [cytosol] -> inositol [endoplasmic reticulum]. MAR04860, no gene assigned. PMID 10785372, 1313850, 1992775, 3085711, 7822436, 8240303.
- inositol [extracellular] + 2 Na+ [extracellular] -> inositol [cytosol] + 2 Na+ [cytosol]. MAR08912, encoded by SLC5A11 or SLC5A3.
- H+ [extracellular] + inositol [extracellular] -> H+ [cytosol] + inositol [cytosol]. MAR09611, encoded by SLC2A13.
- ribose [cytosol] <-> ribose [extracellular]. MAR04958, no gene assigned. PMID 15234337.
- H+ [extracellular] + ribose [extracellular] -> H+ [cytosol] + ribose [cytosol]. Ribose Transport in via Proton Symporter, no gene assigned. PMID 15234337.
- Na+ [extracellular] + thymidine [extracellular] -> Na+ [cytosol] + thymidine [cytosol]. MAR04983, encoded by SLC28A1. PMID 12856181, 10772724.
- thymidine [cytosol] <-> thymidine [extracellular]. MAR05034, encoded by SLC29A1 or SLC29A2. PMID 12838422, 12006583, 14747464, 16595656, 17187757, 17279066, 7479738.
- 2 Na+ [extracellular] + thymidine [extracellular] -> 2 Na+ [cytosol] + thymidine [cytosol]. MAR06356, encoded by SLC28A3. PMID 12856181.
- thymidine [cytosol] <-> thymidine [mitochondria]. MAR05033, encoded by SLC29A1. PMID 12838422, 12006583, 14747464, 16595656, 17187757, 17279066, 7479738.
- thymidine [cytosol] <-> thymidine [lysosome]. MAR07726, encoded by SLC29A3.
- H+ [extracellular] + thymidine [extracellular] <-> H+ [cytosol] + thymidine [cytosol]. Thymidine Transport in via Proton Symport Reversible, encoded by SLC28A3.
- nicotinate [cytosol] <-> nicotinate [extracellular]. MAR04989, no gene assigned. PMID 17928533.
- H+ [extracellular] + nicotinate [extracellular] -> H+ [cytosol] + nicotinate [cytosol]. Transport of Nicotinate, encoded by SLC22A13. PMID 18411268, 15728713.
- Na+ [extracellular] + nicotinate [extracellular] <-> Na+ [cytosol] + nicotinate [cytosol]. Nicotinate Transport by Smct1, encoded by SLC5A8.
- creatine [cytosol] <-> creatine [extracellular]. MAR04992, encoded by SLC6A8. PMID 11165387, 12110547, 12145274, 15918910, 3896131, 9386672.
- creatine [extracellular] + 2 Na+ [extracellular] -> creatine [cytosol] + 2 Na+ [cytosol]. MAR08429, encoded by SLC6A8.
- creatine [cytosol] -> creatine [mitochondria]. MAR08428, no gene assigned.
- histamine [cytosol] <-> histamine [extracellular]. MAR04999, encoded by SLC22A2 or SLC22A3 or SLC22A1. PMID 12883891.
- histamine + SAM -> H+ + SAH + N-methylhistamine in the extracellular. S-Adenosyl-L-Methionine:Histamine N-Tele-Methyltransferase, Extracellular, encoded by HNMT. PMID 12358773.
- cytidine [cytosol] <-> cytidine [extracellular]. MAR05003, encoded by SLC29A1 or SLC29A2. PMID 12838422, 12006583, 14747464, 16595656, 17187757, 17279066, 7479738.
- cytidine [extracellular] + Na+ [extracellular] -> cytidine [cytosol] + Na+ [cytosol]. MAR05038, encoded by SLC28A1. PMID 12856181, 10772724.
- cytidine [cytosol] <-> cytidine [mitochondria]. MAR07723, encoded by SLC29A1.
- cytidine [cytosol] <-> cytidine [nucleus]. MAR08447, no gene assigned.
- cytidine [cytosol] <-> cytidine [lysosome]. MAR07722, encoded by SLC29A3.
- cytidine [extracellular] + H+ [extracellular] <-> cytidine [cytosol] + H+ [cytosol]. Cytidine Transport in via Proton Symport, Reversible, encoded by SLC28A3.
- cytidine [extracellular] + 2 Na+ [extracellular] -> cytidine [cytosol] + 2 Na+ [cytosol]. MAR06361, encoded by SLC28A3. PMID 12856181.
- deoxyuridine [cytosol] <-> deoxyuridine [extracellular]. MAR05008, encoded by SLC29A1 or SLC29A2. PMID 12838422, 12006583, 14747464, 16595656, 17187757, 17279066, 7479738.
- deoxyuridine [extracellular] + Na+ [extracellular] -> deoxyuridine [cytosol] + Na+ [cytosol]. MAR06352, encoded by SLC28A2 or SLC28A1 or SLC28A3. PMID 12856181, 10772724.
- deoxyuridine [cytosol] <-> deoxyuridine [nucleus]. MAR08868, no gene assigned.
- deoxyuridine [extracellular] + 2 Na+ [extracellular] -> deoxyuridine [cytosol] + 2 Na+ [cytosol]. MAR06362, encoded by SLC28A3. PMID 12856181.
- spermine [cytosol] <-> spermine [extracellular]. MAR05013, encoded by SLC22A1. PMID 1526979.
- H+ [cytosol] + spermine [extracellular] <-> H+ [extracellular] + spermine [cytosol]. Spermine Transport via Proton Antiport, no gene assigned. PMID 21749716.
- spermine [cytosol] <-> spermine [peroxisome]. MAR06928, no gene assigned.
- ascorbate [extracellular] + Na+ [extracellular] -> ascorbate [cytosol] + Na+ [cytosol]. MAR05021, encoded by SLC23A2 or SLC23A1. PMID 14977409.
- ascorbate [cytosol] <-> ascorbate [extracellular]. MAR08618, no gene assigned.
- ascorbate [extracellular] + 2 Na+ [extracellular] -> ascorbate [cytosol] + 2 Na+ [cytosol]. MAR06275, encoded by SLC23A2 or SLC23A1. PMID 12845532.
- ascorbate [extracellular] + ATP [cytosol] + H2O [cytosol] + 2 Na+ [extracellular] -> ADP [cytosol] + ascorbate [cytosol] + H+ [cytosol] + 2 Na+ [cytosol] + Pi [cytosol]. Transport of L-Ascorbate by Svct1 Or Svct2 Transporter, encoded by SLC23A2 or SLC23A1. PMID 18094143, 11396616, 17222174. https://doi.org/10.1258/000456306775141713 chapter 19, page 395-398
- uridine [cytosol] <-> uridine [extracellular]. MAR05035, encoded by SLC29A1 or SLC29A2. PMID 12838422, 12006583, 14747464, 16595656, 17187757, 17279066, 7479738.
- Na+ [extracellular] + uridine [extracellular] -> Na+ [cytosol] + uridine [cytosol]. MAR06351, encoded by SLC28A2 or SLC28A1. PMID 12856181, 10772724.
- uridine [cytosol] <-> uridine [mitochondria]. MAR07719, encoded by SLC29A1.
- uridine [cytosol] <-> uridine [nucleus]. MAR08862, no gene assigned.
- uridine [cytosol] <-> uridine [lysosome]. MAR07718, encoded by SLC29A3.
- H+ [extracellular] + uridine [extracellular] <-> H+ [cytosol] + uridine [cytosol]. Uridine Transport in via Proton Symport Reversible, encoded by SLC28A3.
- 2 Na+ [extracellular] + uridine [extracellular] -> 2 Na+ [cytosol] + uridine [cytosol]. MAR06358, encoded by SLC28A3. PMID 12856181.
- deoxyadenosine [extracellular] + Na+ [extracellular] -> deoxyadenosine [cytosol] + Na+ [cytosol]. MAR05039, encoded by SLC28A1. PMID 12856181, 10772724.
- deoxyadenosine [cytosol] <-> deoxyadenosine [extracellular]. MAR06367, encoded by SLC29A1 or SLC29A2. PMID 12838422, 12006583, 14747464, 16595656, 17187757, 17279066, 7479738.
- deoxyadenosine [extracellular] + 2 Na+ [extracellular] -> deoxyadenosine [cytosol] + 2 Na+ [cytosol]. MAR06363, encoded by SLC28A3. PMID 12856181.
- deoxycytidine [extracellular] + Na+ [extracellular] -> deoxycytidine [cytosol] + Na+ [cytosol]. MAR05040, encoded by SLC28A1. PMID 12856181, 10772724.
- deoxycytidine [cytosol] <-> deoxycytidine [extracellular]. MAR06368, encoded by SLC29A1 or SLC29A2. PMID 12838422, 12006583, 14747464, 16595656, 17187757, 17279066, 7479738.
- deoxycytidine [extracellular] + 2 Na+ [extracellular] -> deoxycytidine [cytosol] + 2 Na+ [cytosol]. MAR06364, encoded by SLC28A3. PMID 12856181.
- deoxycytidine [cytosol] <-> deoxycytidine [mitochondria]. MAR08475, encoded by SLC29A1 or SLC29A2. PMID 12838422, 12006583, 14747464, 16595656, 17187757, 17279066, 7479738.
- deoxycytidine [cytosol] <-> deoxycytidine [nucleus]. MAR08476, encoded by SLC29A1 or SLC29A2. PMID 12838422, 12006583, 14747464, 16595656, 17187757, 17279066, 7479738.
- deoxyguanosine [extracellular] + Na+ [extracellular] -> deoxyguanosine [cytosol] + Na+ [cytosol]. MAR05041, encoded by SLC28A2. PMID 12856181, 10772724.

Subsystem: Transport reactions